One subsystem of AGORA2 Escherichia coli p0305293 9, a genome-scale metabolic model of Escherichia coli p0305293 9, version 2.01: 15 reactions and 12 genes.

1. 4-hydroxy-tetrahydrodipicolinate synthase
   L-Aspartate 4-semialdehyde + Pyruvate <-> 4-hydroxy-tetrahydrodipicolinate + Water + proton  (cytosol)
   Genes: 1116097.3.2533.peg

2. 4-hydroxy-tetrahydrodipicolinate reductase
   4-hydroxy-tetrahydrodipicolinate + proton + Nicotinamide adenine dinucleotide - reduced <-> Water + Nicotinamide adenine dinucleotide + 2,3,4,5-Tetrahydrodipicolinate  (cytosol)
   Genes: 1116097.3.21.peg

3. tetrahydrodipicolinate succinylase, EC 2.3.1.117
   Water + Succinyl-CoA + 2,3,4,5-Tetrahydrodipicolinate -> Coenzyme A + N-Succinyl-2-L-amino-6-oxoheptanedioate  (cytosol)
   Genes: 1116097.3.160.peg
   MetaNetX MNXR5036

4. succinyldiaminopimelate transaminase, EC 2.6.1.17
   2-Oxoglutarate + N-Succinyl-LL-2,6-diaminoheptanedioate <-> L-glutamate + N-Succinyl-2-L-amino-6-oxoheptanedioate  (cytosol)
   Genes: 1116097.3.3452_8.peg
   MetaNetX MNXR32377

5. 5-aminopentanoate:2-oxoglutarate aminotransferase, EC 2.6.1.48
   5-Aminopentanoate + 2-Oxoglutarate <-> L-glutamate + 5-Oxopentanoate  (cytosol)
   MetaNetX MNXR30727

6. glutarate-semialdehyde:NAD+ oxidoreductase, EC 1.2.1.20
   Water + Nicotinamide adenine dinucleotide + 5-Oxopentanoate <-> Glutarate + 2 proton + Nicotinamide adenine dinucleotide - reduced  (cytosol)
   MetaNetX MNXR4009

7. glutaryl-CoA synthetase, EC 6.2.1.6
   ATP + Coenzyme A + Glutarate -> ADP + glutaryl-CoA(5-) + hydrogenphosphate  (cytosol)

8. N-acetyl-L,L-diaminopimelate deacetylase, EC 3.5.1.47
   Water + N6-Acetyl-LL-2,6-diaminoheptanedioate <-> LL-2,6-Diaminoheptanedioate + Acetate  (cytosol)
   Genes: 1116097.3.3912_17.peg
   MetaNetX MNXR6536

9. diaminopimelate epimerase, EC 5.1.1.7
   LL-2,6-Diaminoheptanedioate <-> meso-2,6-Diaminoheptanedioate  (cytosol)
   Genes: ECP03052939_RS20160
   MetaNetX MNXR1432

10. diaminopimelate decarboxylase, EC 4.1.1.20
   meso-2,6-Diaminoheptanedioate + proton -> Carbon dioxide + L-lysine  (cytosol)
   Genes: 1116097.3.2244_21.peg or 1116097.3.3925_22.peg
   MetaNetX MNXR1430

11. Lysine 2,3-aminomutase (EC 5.4.3.2)
   L-lysine <-> (3S)-3,6-Diaminohexanoate  (cytosol)
   Genes: ECP03052939_RS21940
   MetaNetX MNXR3345

12. lysine decarboxylase, EC 4.1.1.18
   proton + L-lysine -> 1,5-Diaminopentane + Carbon dioxide  (cytosol)
   Genes: ECP03052939_RS21850 or ECP03052939_RS00905
   MetaNetX MNXR3346

13. Cadaverine aminotranferase
   1,5-Diaminopentane + 2-Oxoglutarate -> L-glutamate + Water + proton + Piperideine  (cytosol)

14. Piperideine dehydrogenase, EC 1.5.1
   2 Water + Nicotinamide adenine dinucleotide + Piperideine -> 5-Aminopentanoate + proton + Nicotinamide adenine dinucleotide - reduced  (cytosol)

15. succinyl-diaminopimelate desuccinylase, EC 3.5.1.18
   Water + N-Succinyl-LL-2,6-diaminoheptanedioate -> LL-2,6-Diaminoheptanedioate + Succinate  (cytosol)
   Genes: 1116097.3.2524.peg
   MetaNetX MNXR4792

Subsystem: Lysine metabolism